Fatty acid elongation in Plautia stali symbiont
Subsystem of KBase model GCF_000180175.2, a genome-scale metabolic model of Plautia stali symbiont. It holds 6 reactions and 2 genes.
The model file names no subsystems; reactions are grouped by the subsystem or pathway that their identifiers have in BiGG, VMH, KEGG or MetaCyc, so a group may be only a fragment of its pathway.

1. Hexanoyl-CoA:acetyl-CoA C-acyltransferase (rxn03248_c0), EC 2.3.1.16
   Acetyl-CoA + Hexanoyl-CoA <=> CoA + 3-Oxooctanoyl-CoA  (cytosol)
   Genes: EO5_RS07905 and EO5_RS08890
   KEGG R04747

2. Octanoyl-CoA:acetyl-CoA C-acyltransferase (rxn02680_c0), EC 2.3.1.16
   Acetyl-CoA + Octanoyl-CoA <=> CoA + 3-Oxodecanoyl-CoA  (cytosol)
   Genes: EO5_RS07905 and EO5_RS08890
   KEGG R03778

3. myristoyl-CoA:acetylCoA C-myristoyltransferase (rxn02804_c0), EC 2.3.1.155, 2.3.1.16
   Acetyl-CoA + Myristoyl-CoA <=> CoA + 3-Oxopalmitoyl-CoA  (cytosol)
   Genes: EO5_RS07905 and EO5_RS08890
   KEGG R03991

4. Decanoyl-CoA:acetyl-CoA C-acyltransferase (rxn03243_c0), EC 2.3.1.16
   Acetyl-CoA + Decanoyl-CoA <=> CoA + 3-Oxododecanoyl-CoA  (cytosol)
   Genes: EO5_RS07905 and EO5_RS08890
   KEGG R04742

5. butanoyl-CoA:acetyl-CoA C-butanoyltransferase (rxn00874_c0), EC 2.3.1.16, 2.3.1.9
   Acetyl-CoA + Butyryl-CoA <=> CoA + 3-Oxohexanoyl-CoA  (cytosol)
   Genes: (EO5_RS07905 and EO5_RS08890) or (EO5_RS07905 and EO5_RS08890)
   KEGG R01177

6. Lauroyl-CoA:acetyl-CoA C-acyltransferase (rxn06510_c0), EC 2.3.1.16
   Acetyl-CoA + Lauroyl-CoA <=> CoA + 3-Oxotetradecanoyl-CoA  (cytosol)
   Genes: EO5_RS07905 and EO5_RS08890
   KEGG R03858